34073.0 (lanl/friendlyNets): Phenylalanine, tyrosine and tryptophan biosynthesis
Organism: Variovorax paradoxus
22 reactions and 23 genes.
The model file names no subsystems; reactions are grouped by the subsystem or pathway that their identifiers have in BiGG, VMH, KEGG or MetaCyc, so a group may be only a fragment of its pathway.

- Shikimate + ATP -> 3-phosphoshikimate + ADP + H+ in the cytosol. ATP:shikimate 3-phosphotransferase (EC 2.7.1.71), encoded by UKI09925.1.
- Phosphoenolpyruvate + 3-phosphoshikimate <-> Phosphate + 5-O--1-Carboxyvinyl-3-phosphoshikimate in the cytosol. Phosphoenolpyruvate:3-phosphoshikimate 5-O-(1-carboxyvinyl)-transferase (EC 2.5.1.19), encoded by UKI10538.1 or UKI10537.1.
- 5-O--1-Carboxyvinyl-3-phosphoshikimate -> Phosphate + Chorismate in the cytosol. 5-O-(1-Carboxyvinyl)-3-phosphoshikimate phosphate-lyase (chorismate-forming) (EC 4.2.3.5), encoded by UKI05690.1.
- L-Glutamine + Chorismate -> Anthranilate + Pyruvate + L-Glutamate + H+ in the cytosol. Chorismate pyruvate-lyase (amino-accepting) (EC 4.1.3.27), encoded by UKI09368.1 and UKI09370.1.
- Anthranilate + PRPP -> PPi + H+ + N-5-phosphoribosyl-anthranilate in the cytosol. N-(5-Phospho-D-ribosyl)anthranilate:pyrophosphate phosphoribosyl-transferase (EC 2.4.2.18), encoded by UKI09373.1.
- N-5-phosphoribosyl-anthranilate <-> 1-(2-carboxyphenylamino)-1-deoxyribulose 5-phosphate in the cytosol. N-(5-Phospho-beta-D-ribosyl)anthranilate ketol-isomerase (EC 5.3.1.24), encoded by UKI10246.1.
- H+ + 1-(2-carboxyphenylamino)-1-deoxyribulose 5-phosphate -> H2O + CO2 + Indoleglycerol phosphate in the cytosol. 1-(2-Carboxyphenylamino)-1-deoxy-D-ribulose-5-phosphate carboxy-lyase(cyclizing) (EC 4.1.1.48), encoded by UKI09374.1.
- Indoleglycerol phosphate <-> Glyceraldehyde3-phosphate + indol in the cytosol. (1S,2R)-1-C-(indol-3-yl)glycerol 3-phosphate D-glyceraldehyde-3-phosphate-lyase (EC 4.1.2.8, 4.2.1.20), encoded by UKI10245.1 and UKI10244.1.
- L-Serine + indol -> L-Tryptophan + H2O in the cytosol. L-serine hydro-lyase (adding indole; L-tryptophan-forming) (EC 4.2.1.122, 4.2.1.20), encoded by UKI10245.1 and UKI10244.1.
- Chorismate -> Prephenate in the cytosol. Chorismate pyruvatemutase (EC 5.4.99.5), encoded by UKI10539.1 or UKI07010.1 or UKI10539.1.
- Prephenate + NAD -> p-hydroxyphenylpyruvate + NADH + CO2 in the cytosol. Prephenate:NAD+ oxidoreductase(decarboxylating) (EC 1.3.1.12), encoded by UKI10538.1 or UKI10537.1.
- NADP + Prephenate -> NADPH + CO2 + p-hydroxyphenylpyruvate in the cytosol. Prephenate:NADP+ oxidoreductase(decarboxylating) (EC 1.3.1.13), encoded by UKI10538.1.
- H+ + Prephenate -> H2O + CO2 + Phenylpyruvate in the cytosol. prephenate hydro-lyase (decarboxylating; phenylpyruvate-forming) (EC 4.2.1.51, 4.2.1.91), encoded by UKI10539.1 or UKI10539.1 or UKI07010.1.
- NH3 + Chorismate -> H2O + Pyruvate + H+ + Anthranilate in the cytosol. chorismate pyruvate-lyase (amino-accepting; anthranilate-forming) (EC 4.1.3.27), encoded by UKI09368.1 and UKI09370.1.
- Pyrroloquinoline-quinone + Shikimate <-> PQQH2 + 3-Dehydroshikimate in the cytosol. Shikimate:pyrroloquinoline-quinone 3-oxidoreductase (EC 1.1.5.8, 1.1.99.25), encoded by UKI09690.1.
- NADP + Shikimate <-> NADPH + H+ + 3-Dehydroshikimate in the cytosol. Shikimate:NADP+ 3-oxidoreductase (EC 1.1.1.25, 1.1.1.282), encoded by UKI05663.1 or UKI05662.1 or UKI08190.1 or UKI09660.1.
- Pretyrosine + H+ -> H2O + CO2 + L-Phenylalanine in the cytosol. L-arogenate hydro-lyase (decarboxylating; L-phenylalanine-forming) (EC 4.2.1.51, 4.2.1.91), encoded by UKI07010.1.
- H2O + Phosphoenolpyruvate + D-Erythrose4-phosphate -> Phosphate + DAHP in the cytosol. Phosphoenolpyruvate:D-erythrose-4-phosphate C-(1-carboxyvinyl)transferase (phosphate hydrolysing, 2-carboxy-2-oxoethyl-forming) (EC 2.5.1.54, 4.1.2.15), encoded by UKI09669.1 or UKI06308.1.
- DAHP -> 5-Dehydroquinate + Phosphate in the cytosol. 2-Dehydro-3-deoxy-D-arabino-heptonate 7-phosphate phosphate-lyase (cyclyzing) (EC 4.2.3.4), encoded by UKI09926.1.
- 5-Dehydroquinate -> H2O + 3-Dehydroshikimate in the cytosol. 3-Dehydroquinate hydro-lyase (EC 4.2.1.10), encoded by UKI08173.1 or UKI05989.1.
- Quinate + Pyrroloquinoline-quinone -> 5-Dehydroquinate + PQQH2 in the cytosol. Quinate:pyrroloquinoline-quinone 3-oxidoreductase (EC 1.1.5.8, 1.1.99.25), encoded by UKI09690.1.
- NAD + Pretyrosine -> NADH + CO2 + L-Tyrosine in the cytosol. L-arogenate:NAD+ oxidoreductase (EC 1.3.1.43, 1.3.1.79), encoded by UKI10538.1.

Genes: UKI10245.1, UKI10244.1, UKI09925.1, UKI10538.1, UKI10537.1, UKI09926.1, UKI09368.1, UKI09370.1, UKI09690.1, UKI10539.1, UKI07010.1, UKI05663.1, UKI05662.1, UKI08190.1, UKI09660.1, UKI05690.1, UKI10246.1, UKI09373.1, UKI08173.1, UKI05989.1, UKI09669.1, UKI06308.1, UKI09374.1